Vitamin B12 metabolism in Novosphingobium aromaticivorans DSM 12444
Subsystem of Novosphingobium aricivorans DSM 12444 (complicatedZ/CGP), a genome-scale metabolic model of Novosphingobium aromaticivorans DSM 12444. It holds 28 reactions and 20 genes.

- ATP + Cobinamide + proton <-> Adenosyl cobinamide + triphosphate(5-) in the cytosol. Cobinamide adenyltransferase (EC 2.5.1.17), encoded by SARO_RS01660. MetaNetX MNXR81868.
- Adenosyl cobinamide + ATP -> Adenosyl cobinamide phosphate + ADP + proton in the cytosol. Adenosyl cobinamide kinase (EC 2.7.1.156), encoded by SARO_RS01615. MetaNetX MNXR81559.
- Adenosyl cobinamide phosphate + GTP + proton -> Adenosine-GDP-cobinamide + Diphosphate in the cytosol. Adenosyl cobinamide phosphate guanyltransferase (EC 2.7.1.156), encoded by SARO_RS01615. MetaNetX MNXR356.
- Adenosine-GDP-cobinamide + N1-(alpha-D-ribosyl)-5,6-dimethylbenzimidazole -> Adenosylcobalamin + GMP + proton in the cytosol. Adenosylcobalamin 5-phosphate synthase (EC 3.1.3.73), encoded by SARO_RS01635. MetaNetX MNXR81563.
- Adenosyl cobinamide + GTP -> Adenosyl cobinamide phosphate + GDP + proton in the cytosol. Adenosyl cobinamide kinase (GTP) (EC 2.7.1.156), encoded by SARO_RS01615. MetaNetX MNXR85460.
- ATP + Co2+ + Water + Hydrogenobyrinate a,c diamide -> ADP + Cob(II)yrinate a,c diamide + 3 proton + hydrogenphosphate in the cytosol. cobaltochelatase (EC 6.6.1.2), encoded by SARO_RS14660 or SARO_RS12020. MetaNetX MNXR82024.
- 2 Cob(II)yrinate a,c diamide + Nicotinamide adenine dinucleotide - reduced -> 2 Cob(I)yrinate a,c diamide + proton + Nicotinamide adenine dinucleotide in the cytosol. cob(II)yrinic acid a,c-diamide reductase (EC 1.16.8.1), encoded by SARO_RS01655. MetaNetX MNXR71302.
- ATP + Cob(I)yrinate a,c diamide + proton -> Adenosyl cobyrinate diamide + triphosphate(5-) in the cytosol. cob(I)yrinic acid a,c-diamide adenosyltransferase (EC 2.5.1.17), encoded by SARO_RS01660. MetaNetX MNXR82082.
- Adenosyl cobyrinate diamide + 4 ATP + 4 L-glutamine + 4 Water -> adenosyl-cobyric acid + 4 ADP + 4 L-glutamate + 4 proton + 4 hydrogenphosphate in the cytosol. adenosylcobyric acid synthase (glutamine-hydrolysing) (EC 6.3.5.10), encoded by SARO_RS01620. MetaNetX MNXR81554.
- adenosyl-cobyric acid + 1-Aminopropan-2-ol + ATP -> Adenosyl cobinamide + ADP + proton + hydrogenphosphate in the cytosol. adenosylcobinamide-phosphate synthase (EC 6.3.1.10), encoded by SARO_RS01625. MetaNetX MNXR81553.
- adenosyl-cobyric acid + D-1-Aminopropan-2-ol O-phosphate + ATP -> Adenosyl cobinamide phosphate + ADP + proton + hydrogenphosphate in the cytosol. adenosylcobinamide-phosphate synthase (EC 6.3.1.10), encoded by SARO_RS01625. MetaNetX MNXR469.
- S-Adenosyl-L-methionine + cobalt-precorrin 2 -> S-Adenosyl-L-homocysteine + cobalt-precorrin 3 + proton in the cytosol. precorrin-2 C20-methyltransferase (EC 2.1.1.130), encoded by SARO_RS01700. MetaNetX MNXR82029.
- S-Adenosyl-L-methionine + Precorrin 1 <-> S-Adenosyl-L-homocysteine + dihydrosirohydrochlorin in the cytosol. S adenosyl L methionine precorrin 1 C methyltransferase, encoded by SARO_RS13575 or SARO_RS12885 or SARO_RS15030. MetaNetX MNXR6043.
- S-Adenosyl-L-methionine + Uroporphyrinogen III <-> S-Adenosyl-L-homocysteine + proton + Precorrin 1 in the cytosol. S adenosyl L methionine uroporphyrinogen III C methyltransferase, encoded by SARO_RS12885 or SARO_RS15030 or SARO_RS13575. MetaNetX MNXR5475.
- S-Adenosyl-L-methionine + dihydrosirohydrochlorin -> S-Adenosyl-L-homocysteine + proton + Precorrin 3 A in the cytosol. precorrin-2 C20-methyltransferase (EC 2.1.1.130), encoded by SARO_RS01700. MetaNetX MNXR4115.
- proton + 0.5 O2 + Precorrin 3 A -> Precorrin 3B in the cytosol. Cobalamin biosynthesis protein CobG (EC 1.14.13.83), encoded by SARO_RS01710. MetaNetX MNXR84093.
- S-Adenosyl-L-methionine + Precorrin 3B -> S-Adenosyl-L-homocysteine + 3 proton + Precorrin 4 in the cytosol. precorrin-3B C17-methyltransferase (EC 2.1.1.131), encoded by SARO_RS01695. MetaNetX MNXR4114.
- S-Adenosyl-L-methionine + Precorrin 4 -> S-Adenosyl-L-homocysteine + proton + Precorrin 5 in the cytosol. precorrin-4 C11-methyltransferase (EC 2.1.1.133), encoded by SARO_RS01675. MetaNetX MNXR4113.
- S-Adenosyl-L-methionine + Water + Precorrin 5 -> Acetate + S-Adenosyl-L-homocysteine + proton + Precorrin 6A in the cytosol. Precorrin 5 <=> Precorrin 6X (EC 2.1.1.152), encoded by SARO_RS01665. MetaNetX MNXR4564.
- dihydrosirohydrochlorin + Nicotinamide adenine dinucleotide -> proton + Nicotinamide adenine dinucleotide - reduced + sirohydrochlorin in the cytosol. sirohydrochlorin dehydrogenase (NAD) (EC 1.3.1.76, 2.1.1.107), no gene assigned. MetaNetX MNXR69898.
- Fe2+ + sirohydrochlorin -> 3 proton + Siroheme in the cytosol. sirohydrochlorin ferrochelatase (EC 2.1.1.107, 1.3.1.76, 4.99.1.4), encoded by SARO_RS13575. MetaNetX MNXR69900.
- S-Adenosyl-L-methionine + cobalt-precorrin 3 -> S-Adenosyl-L-homocysteine + cobalt-precorrin 4 in the cytosol. precorrin-3B C17-methyltransferase (EC 2.1.1.131), encoded by SARO_RS01695. MetaNetX MNXR68567.
- S-Adenosyl-L-methionine + cobalt-precorrin 4 -> S-Adenosyl-L-homocysteine + cobalt-precorrin 5 + proton in the cytosol. precorrin-4 C11-methyltransferase (EC 2.1.1.133), encoded by SARO_RS01675. MetaNetX MNXR68568.
- cobalt-precorrin 8 <-> Cobyrinate in the cytosol. precorrin-8X methylmutase (EC 5.4.1.2), encoded by SARO_RS01705. MetaNetX MNXR82041.
- 2 S-Adenosyl-L-methionine + Coproporphyrinogen III -> 2 Carbon dioxide + 2 5-Deoxyadenosine + 2 L-methionine + Protoporphyrinogen IX in the cytosol. Oxygen Independent coproporphyrinogen-III oxidase (EC 1.3.99.22), encoded by SARO_RS12950. MetaNetX MNXR1273.
- proton + Precorrin 8 -> Hydrogenobyrinate in the cytosol. precorrin-8X methylmutase (EC 5.4.1.2), encoded by SARO_RS01705. MetaNetX MNXR83577.
- N1-(5-Phospho-alpha-D-ribosyl)-5,6-dimethylbenzimidazole + Water -> hydrogenphosphate + N1-(alpha-D-ribosyl)-5,6-dimethylbenzimidazole in the cytosol. alpha-ribazole 5-phosphate phosphatase (EC 3.1.3.-), encoded by SARO_RS01640. MetaNetX MNXR4671.
- proton + L-Threonine O-3-phosphate -> D-1-Aminopropan-2-ol O-phosphate + Carbon dioxide in the cytosol. threonine-phosphate decarboxylase (EC 4.1.1.81), encoded by SARO_RS01630. MetaNetX MNXR5061.

Genes: SARO_RS01615, SARO_RS01625, SARO_RS01620, SARO_RS01635, SARO_RS01660, SARO_RS14660, SARO_RS12020, SARO_RS01700, SARO_RS01695, SARO_RS01675, SARO_RS01705, SARO_RS12950, SARO_RS01655, SARO_RS13575, SARO_RS12885, SARO_RS15030, SARO_RS01710, SARO_RS01665, SARO_RS01640, SARO_RS01630